mitomodels (opencobra/cobratoolbox): Bile acid synthesis
Organism: Homo sapiens
26 reactions and 9 genes.

1. 5-beta-cholestane-3-alpha,7-alpha,12-alpha-triol 27-hydroxylase (P45027A11m), EC 1.14.13.15
   proton + Nicotinamide adenine dinucleotide phosphate - reduced + O2 + 5beta-cholestane-3alpha,7alpha,12alpha-triol -> Water + Nicotinamide adenine dinucleotide phosphate + 5beta-cholestane-3alpha,7alpha,12alpha,26-tetrol  (mitochondrion)
   Genes: CYP27A1
   Note: from uniprot NJ

2. 5-beta-cholestane-3-alpha,7-alpha,12-alpha-triol 27-hydroxylase (P45027A12m), EC 1.14.13.15
   Nicotinamide adenine dinucleotide phosphate + 5beta-cholestane-3alpha,7alpha,12alpha,26-tetrol -> proton + Nicotinamide adenine dinucleotide phosphate - reduced + 3alpha,7alpha,12alpha-trihydroxy-5beta-cholestan-26-al  (mitochondrion)
   Genes: CYP27A1
   Note: from uniprot Russell - bile acid biosynthesis review paper in human recon citation db NJ

3. 5-beta-cholestane-3-alpha,7-alpha,12-alpha-triol 27-hydroxylase (P45027A13m), EC 1.14.13.15
   Nicotinamide adenine dinucleotide phosphate - reduced + O2 + 3alpha,7alpha,12alpha-trihydroxy-5beta-cholestan-26-al -> Water + Nicotinamide adenine dinucleotide phosphate + 3alpha,7alpha,12alpha-Trihydroxy-5beta-cholestanoate  (mitochondrion)
   Genes: CYP27A1
   Note: from uniprot NJ

4. RE2626 (RE2626M)
   Water + Nicotinamide adenine dinucleotide phosphate + 3alpha,7alpha,12alpha-trihydroxy-5beta-cholestan-27-al <-> 2 proton + Nicotinamide adenine dinucleotide phosphate - reduced + 3alpha,7alpha,12alpha-Trihydroxy-5beta-cholestanoate  (mitochondrion)
   Genes: CYP27A1
   Evidence: PMID 9210654, 9660774

5. RE3346 (RE3346M), EC 1.2.1.3
   2 proton + Nicotinamide adenine dinucleotide - reduced + 3alpha,7alpha,12alpha-Trihydroxy-5beta-cholestanoate -> Water + Nicotinamide adenine dinucleotide + 3alpha,7alpha,12alpha-trihydroxy-5beta-cholestan-27-al  (mitochondrion)
   Genes: (ALDH2) or (ALDH1B1) or (ALDH7A1)
   Evidence: PMID 1591235

6. RE2625 (RE2625M)
   Nicotinamide adenine dinucleotide + 5beta-cholestane-3alpha,7alpha,12alpha,26-tetrol <-> proton + Nicotinamide adenine dinucleotide - reduced + 3alpha,7alpha,12alpha-trihydroxy-5beta-cholestan-27-al  (mitochondrion)
   Genes: CYP27A1
   Evidence: PMID 9660774

7. RE3251 (RE3251M)
   proton + Nicotinamide adenine dinucleotide phosphate - reduced + O2 + 5beta-cholestane-3alpha,7alpha,12alpha,26-tetrol -> Water + Nicotinamide adenine dinucleotide phosphate + 5beta-cholestane-3alpha,7alpha,12alpha,27,27-pentaol  (mitochondrion)
   Genes: CYP27A1
   Evidence: PMID 9210654, 9660774

8. 5-beta-cytochrome P450, family 27, subfamily A, polypeptide 1 (P45027A14m), EC 1.14.13.15
   proton + Nicotinamide adenine dinucleotide phosphate - reduced + O2 + 5beta-cholestane-3alpha,7alpha-diol -> Water + Nicotinamide adenine dinucleotide phosphate + 5beta-cholestane-3alpha,7alpha,26-triol  (mitochondrion)
   Genes: CYP27A1
   Note: from uniprot NJ

9. 5-beta-cytochrome P450, family 27, subfamily A, polypeptide 1 (P45027A15m), EC 1.14.13.15
   proton + Nicotinamide adenine dinucleotide phosphate - reduced + O2 + 5beta-cholestane-3alpha,7alpha,26-triol -> 2 Water + Nicotinamide adenine dinucleotide phosphate + 3alpha,7alpha-dihydroxy-5beta-cholestan-26-al  (mitochondrion)
   Genes: CYP27A1
   Note: from uniprot NJ

10. Cytochrome P450 27 (P45027A16m), EC 1.14.13.15
   Nicotinamide adenine dinucleotide phosphate - reduced + O2 + 3alpha,7alpha-dihydroxy-5beta-cholestan-26-al -> Water + Nicotinamide adenine dinucleotide phosphate + 3alpha,7alpha-Dihydroxy-5beta-cholestanate  (mitochondrion)
   Genes: CYP27A1
   Note: from uniprot NJ

11. RE1807 (RE1807M)
   Water + Nicotinamide adenine dinucleotide phosphate + 3alpha,7alpha-dihydroxy-5beta-cholestan-26-al <-> 2 proton + Nicotinamide adenine dinucleotide phosphate - reduced + 3alpha,7alpha-Dihydroxy-5beta-cholestanate  (mitochondrion)
   Genes: CYP27A1
   Evidence: PMID 9660774

12. RE1804 (RE1804M)
   Nicotinamide adenine dinucleotide + 5beta-cholestane-3alpha,7alpha,26-triol <-> proton + Nicotinamide adenine dinucleotide - reduced + 3alpha,7alpha-dihydroxy-5beta-cholestan-26-al  (mitochondrion)
   Genes: CYP27A1
   Evidence: PMID 9660774

13. Cytochrome P450 27 (P45027A1m), EC 1.14.13.15
   proton + Nicotinamide adenine dinucleotide phosphate - reduced + O2 + cholesterol -> Water + Nicotinamide adenine dinucleotide phosphate + 26-hydroxycholesterol  (mitochondrion)
   Genes: CYP27A1

14. RE1827 (RE1827M)
   Nicotinamide adenine dinucleotide phosphate + 26-hydroxycholesterol <-> proton + Nicotinamide adenine dinucleotide phosphate - reduced + 3beta-hydroxy-5-cholestenal  (mitochondrion)
   Genes: CYP27A1
   Evidence: PMID 9660774

15. RE1830 (RE1830M)
   Water + Nicotinamide adenine dinucleotide phosphate + 3beta-hydroxy-5-cholestenal <-> 2 proton + Nicotinamide adenine dinucleotide phosphate - reduced + 3beta-hydroxy-5-cholestene-27-oate  (mitochondrion)
   Genes: CYP27A1
   Evidence: PMID 9660774

16. RE1828 (RE1828M)
   proton + Nicotinamide adenine dinucleotide phosphate - reduced + O2 + 3beta-hydroxy-5-cholestene-27-oate -> Water + Nicotinamide adenine dinucleotide phosphate + 3beta,7alpha-dihydroxy-5-cholestenoate  (mitochondrion)
   Genes: CYP27A1
   Evidence: PMID 9660774

17. RE1829 (RE1829M)
   Nicotinamide adenine dinucleotide phosphate + 3beta,7alpha-dihydroxy-5-cholestenoate <-> proton + Nicotinamide adenine dinucleotide phosphate - reduced + 7alpha-hydroxy-3-oxo-4-cholestenoic acid anion  (mitochondrion)
   Genes: CYP27A1
   Evidence: PMID 9660774

18. RE2814 (RE2814M)
   Nicotinamide adenine dinucleotide + 26-hydroxycholesterol <-> proton + Nicotinamide adenine dinucleotide - reduced + 7alpha-hydroxycholest-4-en-3-one  (mitochondrion)

19. RE1796 (RE1796M), EC 5.3.3.1
   Nicotinamide adenine dinucleotide + 20-hydroxycholesterol <-> proton + Nicotinamide adenine dinucleotide - reduced + 7alpha-hydroxycholest-4-en-3-one  (mitochondrion)
   Genes: (HSD3B1) or (HSD3B2)
   Evidence: PMID 10599696, 11067870, 11454857, 1401999

20. RE1810 (RE1810M), EC 1.1.1.50
   2 Nicotinamide adenine dinucleotide phosphate + 5beta-cholestane-3alpha,7alpha-diol <-> 2 proton + 2 Nicotinamide adenine dinucleotide phosphate - reduced + 7alpha-hydroxycholest-4-en-3-one  (mitochondrion)
   Evidence: PMID 11454857

21. RE1826 (RE1826M)
   proton + Nicotinamide adenine dinucleotide phosphate - reduced + O2 + 5beta-cholestane-3alpha,7alpha-diol -> Water + Nicotinamide adenine dinucleotide phosphate + 5beta-cholestane-3alpha,7alpha,27-triol  (mitochondrion)
   Genes: CYP27A1
   Evidence: PMID 11454857

22. RE1834 (RE1834M), EC 3.1.2.2
   Water + choloyl-CoA(4-) <-> proton + Coenzyme A + Cholate  (mitochondrion)
   Genes: (ACOT2) or (ACOT7)
   Evidence: PMID 10817395, 10944470, 11454857, 11673457
   Note: IT - fixed proton

23. RE1836 (RE1836M), EC 2.3.1.154
   O2 + Coenzyme A + 3alpha,7alpha-Dihydroxy-5beta-cholestanoyl-CoA <-> Water + Propanoyl-CoA + chenodeoxycholoyl coenzyme a  (mitochondrion)
   Genes: SCP2
   Evidence: PMID 10706581

24. RE1835 (RE1835M), EC 3.1.2.2
   Water + chenodeoxycholoyl coenzyme a <-> proton + Coenzyme A + chenodeoxycholate  (mitochondrion)
   Genes: (ACOT2) or (ACOT7)
   Evidence: PMID 10817395, 10944470, 11454857, 11673457
   Note: IT - fixed proton

25. RE2649 (RE2649M), EC 3.1.2.2
   Water + Propanoyl-CoA -> proton + Coenzyme A + propionate  (mitochondrion)
   Genes: (ACOT2) or (ACOT7)
   Evidence: PMID 11013297
   Note: IT - fixed proton

26. RE2632 (RE2632M)
   proton + 2 Nicotinamide adenine dinucleotide phosphate - reduced + 2 O2 + 7alpha,27-dihydroxycholesterol -> 3 Water + 2 Nicotinamide adenine dinucleotide phosphate + 3beta,7alpha-dihydroxy-5-cholestenoate  (mitochondrion)
   Genes: CYP27A1
   Evidence: PMID 9660774

Genes: CYP27A1, HSD3B1, HSD3B2, ACOT2, ACOT7, SCP2, ALDH2, ALDH1B1, ALDH7A1